Organism: Homo sapiens
Category: Metabolic

Summary
A triglyceride (TG, triacylglycerol, TAG, or triacylglyceride) is an ester derived from glycerol and three fatty acids. Triglycerides are the main constituents of body fat in humans and other animals, as well as vegetable fat. They are also present in the blood to enable the bidirectional transference of adipose fat and blood glucose from the liver, and are a major component of human skin oils. (Wikipedia) De novo biosynthesis of triglycerides is also known as the phosphatidic acid pathway, and it is mainly associated with the liver and adipose tissue. All membrane-localized enzymes are coloured dark green in the image. First, dihydroxyacetone phosphate (or glycerone phosphate) from glycolysis is used by the cytosolic enzyme glycerol-3-phosphate dehydrogenase [NAD(+)] to synthesize sn-glycerol 3-phosphate. Second, the mitochondrial outer membrane enzyme glycerol-3-phosphate acyltransferase esterifies an acyl-group to the sn-1 position of sn-glycerol 3-phosphate to form 1-acyl-sn-glycerol 3-phosphate (lysophosphatidic acid or LPA). The next three steps are localized to the endoplasmic reticulum membrane. The enzyme 1-acyl-sn-glycerol-3-phosphate acyltransferase converts LPA into phosphatidic acid (1,2-diacyl-sn-glycerol 3-phosphate) by esterifying an acyl-group to the sn-2 position of the glycerol backbone. Next, magnesium-dependent phosphatidate phosphatase catalyzes the conversion of phosphatidic acid into diacylglycerol. Last, the enzyme diacylglycerol O-acyltransferase synthesizes triacylglycerol from diacylglycerol and a fatty acyl-CoA.

Proteins
Glycerol-3-phosphate acyltransferase 1, mitochondrial (GPAM, Q9HCL2); Glycerol-3-phosphate dehydrogenase [NAD(+)], cytoplasmic (GPD1, P21695); 1-acyl-sn-glycerol-3-phosphate acyltransferase alpha (AGPAT1, Q99943); Diacylglycerol O-acyltransferase 1 (DGAT1, O75907); Phosphatidate phosphatase LPIN1 (LPIN1, Q14693)

Metabolites
Anteisoheneicosanoyl-CoA; Coenzyme A; DG(a-21:0/i-14:0/0:0); Dihydroxyacetone phosphate; Glycerol 3-phosphate; Hydrogen Ion; Isotetradecanoyl-CoA; LPA(a-21:0/0:0); NAD; NADH; Nonadecanoyl-CoA; PA(a-21:0/i-14:0); Phosphate; TG(a-21:0/i-14:0/19:0); Water

Reactions
1. NADH + Dihydroxyacetone phosphate + Hydrogen Ion => NAD + Glycerol 3-phosphate; catalysed by Glycerol-3-phosphate dehydrogenase [NAD(+)], cytoplasmic (GPD1)
2. Anteisoheneicosanoyl-CoA + Glycerol 3-phosphate => Coenzyme A + LPA(a-21:0/0:0); catalysed by Glycerol-3-phosphate acyltransferase 1, mitochondrial (GPAM)
3. Isotetradecanoyl-CoA + LPA(a-21:0/0:0) => Coenzyme A + PA(a-21:0/i-14:0); catalysed by 1-acyl-sn-glycerol-3-phosphate acyltransferase alpha (AGPAT1)
4. Water + PA(a-21:0/i-14:0) => DG(a-21:0/i-14:0/0:0) + Phosphate; catalysed by Phosphatidate phosphatase LPIN1 (LPIN1)
5. Nonadecanoyl-CoA + DG(a-21:0/i-14:0/0:0) => Coenzyme A + TG(a-21:0/i-14:0/19:0); catalysed by Diacylglycerol O-acyltransferase 1 (DGAT1)

Linked pathways
Glycolysis via Dihydroxyacetone phosphate

References
PMID 18238778, PMID 21873652, PMID 16214399, PMID 8944226, PMID 24549054, PMID 7772607, PMID 14702039, PMID 17974005

Pathway: De Novo Triacylglycerol Biosynthesis TG(a-21:0/i-14:0/19:0) (SMP0038453, PW039357)